Limonene and pinene degradation in Streptococcus sp. HSISM1
Subsystem of 1316408.3 (emmamglass/Bacterial_Pathogens_GENRE_Database), a genome-scale metabolic model of Streptococcus sp. HSISM1. It holds 4 reactions and 1 gene.
The model file names no subsystems; reactions are grouped by the subsystem or pathway that their identifiers have in BiGG, VMH, KEGG or MetaCyc, so a group may be only a fragment of its pathway.
Identifiers like lmoi:VV02_08280 are KEGG genes, often of other species, which seem to stand in for this genome's matching genes.

- (4S,7R)-4-Isopropenyl-7-methyl-2-oxo-oxepanone + H2O -> (3S)-6-Hydroxy-3-isopropenyl-heptanoate + H+ in the cytosol. 4-isopropenyl-7-methyloxepan-2-one lactonohydrolase (EC 3.1.1.83), encoded by lmoi:VV02_08280.
- (3S,6S)-6-Isopropenyl-3-methyl-2-oxo-oxepanone -> (5S)-6-Hydroxy-5-isopropenyl-2-methylhexanoate in the cytosol. Monoterpene Epsilon-Lactone Hydrolase (EC 3.1.1.83), encoded by lmoi:VV02_08280.
- (4R,7R)-4-Isopropenyl-7-methyl-2-oxo-oxepanone -> (3R)-6-Hydroxy-3-isopropenyl-heptanoate in the cytosol. Monoterpene Epsilon-Lactone Hydrolase (EC 3.1.1.83), encoded by lmoi:VV02_08280.
- (3S,6R)-6-Isopropenyl-3-methyl-2-oxo-oxepanone -> (5R)-6-Hydroxy-5-isopropenyl-2-methylhexanoate in the cytosol. Isopropenylmethyloxepan-2-One Lactonohydrolase (EC 3.1.1.83), encoded by lmoi:VV02_08280.